One subsystem of The Consensus Genome-Scale Metabolic Model of Yeast (hongzhonglu/digital_cell_course), a genome-scale metabolic model of Saccharomyces cerevisiae S288C: 82 reactions and 12 genes.

1. IPS phospholipase C, EC 3.1.4.-
   H2O + mannosylinositol phosphorylceramide A (C24) → ceramide-1 (C24) + mannose-1D-myo-inositol 1-phosphate  (endoplasmic reticulum)
   Genes: ISC1 [YER019W]
   Evidence: PMID 11006294, 18296751

2. ceramide-1 hydroxylase (24C), EC 1.-.-.-
   ceramide-1 (C24) + H+ + NADPH + oxygen → ceramide-2 (C24) + H2O + NADP(+)  (endoplasmic reticulum)
   Genes: SUR2 [YDR297W]
   Evidence: PMID 18296751, 9368039

3. ceramide-3 synthase (24C), EC 1.-.-.-
   ceramide-2 (C24) + H+ + NADPH + oxygen → ceramide-3 (C24) + H2O + NADP(+)  (endoplasmic reticulum)
   Genes: SCS7 [YMR272C]
   Evidence: PMID 18296751, 9368039

4. ceramide-4 synthase (24C), EC 1.-.-.-
   ceramide-3 (C24) + H+ + NADPH + oxygen → ceramide-4 (C24) + H2O + NADP(+)  (endoplasmic reticulum)
   Genes: SCS7 [YMR272C]
   Evidence: PMID 18296751, 9368039

5. dihydroceramidase, EC 3.5.1.-
   ceramide-2 (C24) + H2O → lignoceric acid + phytosphingosine  (endoplasmic reticulum)
   Genes: YDC1 [YPL087W]
   Evidence: PMID 10900202, 18296751
   Note: model.S(611,299) curated (PR #222)

6. dihydroceramidase, EC 3.5.1.-
   lignoceric acid + sphinganine ⇌ ceramide-1 (C24) + H2O  (endoplasmic reticulum)
   Genes: YDC1 [YPL087W]
   Evidence: PMID 10900202, 18296751
   Note: model.S(611,297) curated (PR #222)

7. ceramide-1 hydroxylase (24C), EC 1.-.-.-
   ceramide-1 (C24) + H+ + NADPH + oxygen → ceramide-2' (C24) + H2O + NADP(+)  (endoplasmic reticulum)
   Genes: SCS7 [YMR272C]
   Evidence: PMID 18296751, 9368039

8. phytoceramidase, EC 3.5.1.-
   lignoceric acid + phytosphingosine → ceramide-2 (C24) + H2O  (endoplasmic reticulum)
   Genes: YPC1 [YBR183W]
   Evidence: PMID 10702247, 18296751
   Note: model.S(611,708) curated (PR #222)

9. ceramide-2 synthase (24C), EC 2.3.1.24
   phytosphingosine + tetracosanoyl-CoA → ceramide-2 (C24) + CoA + H+  (endoplasmic reticulum)
   Genes: LAC1 [YKL008C] and LAG1 [YHL003C] and LIP1 [YMR298W]
   Evidence: PMID 11387200, 15692566, 18296751

10. ceramide-2 synthase (26C), EC 2.3.1.24
   hexacosanoyl-CoA + phytosphingosine → ceramide-2 (C26) + CoA + H+  (endoplasmic reticulum)
   Genes: LAC1 [YKL008C] and LAG1 [YHL003C] and LIP1 [YMR298W]
   Evidence: PMID 11387200, 15692566, 18296751
   Note: MetaNetX ID curated (PR #220) | alternative MetaNetX ID MNXR110323 (PR #220)

11. ceramide-3 synthase (26C), EC 1.-.-.-
   ceramide-2 (C26) + H+ + NADPH + oxygen → ceramide-3 (C26) + H2O + NADP(+)  (endoplasmic reticulum)
   Genes: SCS7 [YMR272C]
   Evidence: PMID 18296751, 9368039

12. ceramide-4 synthase (26C), EC 1.-.-.-
   ceramide-3 (C26) + H+ + NADPH + oxygen → ceramide-4 (C26) + H2O + NADP(+)  (endoplasmic reticulum)
   Genes: SCS7 [YMR272C]
   Evidence: PMID 18296751, 9368039

13. dihydroceramidase, EC 3.5.1.-
   ceramide-2 (C26) + H2O → cerotic acid + phytosphingosine  (endoplasmic reticulum)
   Genes: YDC1 [YPL087W]
   Evidence: PMID 10900202, 18296751
   Note: model.S(611,300) curated (PR #222)

14. dihydroceramidase, EC 3.5.1.-
   cerotic acid + sphinganine ⇌ ceramide-1 (C26) + H2O  (endoplasmic reticulum)
   Genes: YDC1 [YPL087W]
   Evidence: PMID 10900202, 18296751
   Note: model.S(611,298) curated (PR #222)

15. ceramide-1 hydroxylase (26C), EC 1.-.-.-
   ceramide-1 (C26) + H+ + NADPH + oxygen → ceramide-2 (C26) + H2O + NADP(+)  (endoplasmic reticulum)
   Genes: SUR2 [YDR297W]
   Evidence: PMID 18296751, 9368039

16. ceramide-1 hydroxylase (26C), EC 1.-.-.-
   ceramide-1 (C26) + H+ + NADPH + oxygen → ceramide-2' (C26) + H2O + NADP(+)  (endoplasmic reticulum)
   Genes: SCS7 [YMR272C]
   Evidence: PMID 18296751, 9368039

17. sphingolipid long chain base kinase (phytosphingosine), EC 2.7.1.91
   ATP + phytosphingosine → ADP + H+ + phytosphingosine 1-phosphate  (endoplasmic reticulum)
   Genes: LCB5 [YLR260W] or LCB4 [YOR171C]
   Evidence: PMID 18296751, 9677363

18. sphingoid base-phosphate phosphatase (phytosphingosine 1-phosphate), EC 3.1.3.-
   H2O + phytosphingosine 1-phosphate → phosphate + phytosphingosine  (endoplasmic reticulum)
   Genes: LCB3 [YJL134W] or YSR3 [YKR053C]
   Evidence: PMID 18296751, 9353337, 9419344

19. IPS phospholipase C, EC 3.1.4.-
   H2O + mannosylinositol phosphorylceramide A (C26) → ceramide-1 (C26) + mannose-1D-myo-inositol 1-phosphate  (endoplasmic reticulum)
   Genes: ISC1 [YER019W]
   Evidence: PMID 11006294, 18296751

20. IPS phospholipase C, EC 3.1.4.-
   H2O + mannosylinositol phosphorylceramide B' (C24) → ceramide-2' (C24) + mannose-1D-myo-inositol 1-phosphate  (endoplasmic reticulum)
   Genes: ISC1 [YER019W]
   Evidence: PMID 11006294, 18296751

21. IPS phospholipase C, EC 3.1.4.-
   H2O + mannosylinositol phosphorylceramide B' (C26) → ceramide-2' (C26) + mannose-1D-myo-inositol 1-phosphate  (endoplasmic reticulum)
   Genes: ISC1 [YER019W]
   Evidence: PMID 11006294, 18296751

22. IPS phospholipase C, EC 3.1.4.-
   H2O + mannosylinositol phosphorylceramide B (C24) → ceramide-2 (C24) + mannose-1D-myo-inositol 1-phosphate  (endoplasmic reticulum)
   Genes: ISC1 [YER019W]
   Evidence: PMID 11006294, 18296751

23. IPS phospholipase C, EC 3.1.4.-
   H2O + mannosylinositol phosphorylceramide B (C26) → ceramide-2 (C26) + mannose-1D-myo-inositol 1-phosphate  (endoplasmic reticulum)
   Genes: ISC1 [YER019W]
   Evidence: PMID 11006294, 18296751

24. IPS phospholipase C, EC 3.1.4.-
   H2O + mannosylinositol phosphorylceramide C (C24) → ceramide-3 (C24) + mannose-1D-myo-inositol 1-phosphate  (endoplasmic reticulum)
   Genes: ISC1 [YER019W]
   Evidence: PMID 11006294, 18296751

25. IPS phospholipase C, EC 3.1.4.-
   H2O + mannosylinositol phosphorylceramide C (C26) → ceramide-3 (C26) + mannose-1D-myo-inositol 1-phosphate  (endoplasmic reticulum)
   Genes: ISC1 [YER019W]
   Evidence: PMID 11006294, 18296751

26. IPS phospholipase C, EC 3.1.4.-
   H2O + mannosylinositol phosphorylceramide D (C24) → ceramide-4 (C24) + mannose-1D-myo-inositol 1-phosphate  (endoplasmic reticulum)
   Genes: ISC1 [YER019W]
   Evidence: PMID 11006294, 18296751

27. IPS phospholipase C, EC 3.1.4.-
   H2O + mannosylinositol phosphorylceramide D (C26) → ceramide-4 (C26) + mannose-1D-myo-inositol 1-phosphate  (endoplasmic reticulum)
   Genes: ISC1 [YER019W]
   Evidence: PMID 11006294, 18296751

28. IPS phospholipase C, EC 3.1.4.-
   H2O + inositol phosphomannosylinositol phosphoceramide A (C24) → ceramide-1 (C24) + mannose-(1D-myo-inositol 1-phosphate)2  (endoplasmic reticulum)
   Genes: ISC1 [YER019W]
   Evidence: PMID 11006294, 18296751

29. IPS phospholipase C, EC 3.1.4.-
   H2O + inositol phosphomannosylinositol phosphoceramide A (C26) → ceramide-1 (C26) + mannose-(1D-myo-inositol 1-phosphate)2  (endoplasmic reticulum)
   Genes: ISC1 [YER019W]
   Evidence: PMID 11006294, 18296751

30. IPS phospholipase C, EC 3.1.4.-
   H2O + inositol phosphomannosylinositol phosphoceramide B' (C24) → ceramide-2' (C24) + mannose-(1D-myo-inositol 1-phosphate)2  (endoplasmic reticulum)
   Genes: ISC1 [YER019W]
   Evidence: PMID 11006294, 18296751

31. IPS phospholipase C, EC 3.1.4.-
   H2O + inositol phosphomannosylinositol phosphoceramide B' (C26) → ceramide-2' (C26) + mannose-(1D-myo-inositol 1-phosphate)2  (endoplasmic reticulum)
   Genes: ISC1 [YER019W]
   Evidence: PMID 11006294, 18296751

32. IPS phospholipase C, EC 3.1.4.-
   H2O + inositol phosphomannosylinositol phosphoceramide B (C24) → ceramide-2 (C24) + mannose-(1D-myo-inositol 1-phosphate)2  (endoplasmic reticulum)
   Genes: ISC1 [YER019W]
   Evidence: PMID 11006294, 18296751

33. IPS phospholipase C, EC 3.1.4.-
   H2O + inositol phosphomannosylinositol phosphoceramide B (C26) → ceramide-2 (C26) + mannose-(1D-myo-inositol 1-phosphate)2  (endoplasmic reticulum)
   Genes: ISC1 [YER019W]
   Evidence: PMID 11006294, 18296751

34. IPS phospholipase C, EC 3.1.4.-
   H2O + inositol phosphomannosylinositol phosphoceramide C (C24) → ceramide-3 (C24) + mannose-(1D-myo-inositol 1-phosphate)2  (endoplasmic reticulum)
   Genes: ISC1 [YER019W]
   Evidence: PMID 11006294, 18296751

35. IPS phospholipase C, EC 3.1.4.-
   H2O + inositol phosphomannosylinositol phosphoceramide C (C26) → ceramide-3 (C26) + mannose-(1D-myo-inositol 1-phosphate)2  (endoplasmic reticulum)
   Genes: ISC1 [YER019W]
   Evidence: PMID 11006294, 18296751

36. IPS phospholipase C, EC 3.1.4.-
   H2O + inositol phosphomannosylinositol phosphoceramide D (C24) → ceramide-4 (C24) + mannose-(1D-myo-inositol 1-phosphate)2  (endoplasmic reticulum)
   Genes: ISC1 [YER019W]
   Evidence: PMID 11006294, 18296751

37. IPS phospholipase C, EC 3.1.4.-
   H2O + inositol phosphomannosylinositol phosphoceramide D (C26) → ceramide-4 (C26) + mannose-(1D-myo-inositol 1-phosphate)2  (endoplasmic reticulum)
   Genes: ISC1 [YER019W]
   Evidence: PMID 11006294, 18296751

38. IPS phospholipase C, EC 3.1.4.-
   H2O + inositol-P-ceramide A (C24) → 1D-myo-inositol 3-phosphate + ceramide-1 (C24) + 2 H+  (mitochondrion)
   Genes: ISC1 [YER019W]
   Evidence: PMID 17880915, 18296751
   Note: model.S(606,481) curated (PR #222)

39. IPS phospholipase C, EC 3.1.4.-
   H2O + inositol-P-ceramide A (C26) → 1D-myo-inositol 3-phosphate + ceramide-1 (C26) + 2 H+  (mitochondrion)
   Genes: ISC1 [YER019W]
   Evidence: PMID 17880915, 18296751
   Note: model.S(606,482) curated (PR #222)

40. IPS phospholipase C, EC 3.1.4.-
   H2O + inositol-P-ceramide B' (C24) → 1D-myo-inositol 3-phosphate + ceramide-2' (C24) + 2 H+  (mitochondrion)
   Genes: ISC1 [YER019W]
   Evidence: PMID 17880915, 18296751
   Note: model.S(606,483) curated (PR #222)

41. IPS phospholipase C, EC 3.1.4.-
   H2O + inositol-P-ceramide B' (C26) → 1D-myo-inositol 3-phosphate + ceramide-2' (C26) + 2 H+  (mitochondrion)
   Genes: ISC1 [YER019W]
   Evidence: PMID 17880915, 18296751
   Note: model.S(606,484) curated (PR #222)

42. IPS phospholipase C, EC 3.1.4.-
   H2O + inositol-P-ceramide B (C24) → 1D-myo-inositol 3-phosphate + ceramide-2 (C24) + 2 H+  (mitochondrion)
   Genes: ISC1 [YER019W]
   Evidence: PMID 17880915, 18296751
   Note: model.S(606,485) curated (PR #222)

43. IPS phospholipase C, EC 3.1.4.-
   H2O + inositol-P-ceramide B (C26) → 1D-myo-inositol 3-phosphate + ceramide-2 (C26) + 2 H+  (mitochondrion)
   Genes: ISC1 [YER019W]
   Evidence: PMID 17880915, 18296751
   Note: model.S(606,486) curated (PR #222)

44. IPS phospholipase C, EC 3.1.4.-
   H2O + inositol-P-ceramide C (C24) → 1D-myo-inositol 3-phosphate + ceramide-3 (C24) + 2 H+  (mitochondrion)
   Genes: ISC1 [YER019W]
   Evidence: PMID 17880915, 18296751
   Note: model.S(606,487) curated (PR #222)

45. IPS phospholipase C, EC 3.1.4.-
   H2O + inositol-P-ceramide C (C26) → 1D-myo-inositol 3-phosphate + ceramide-3 (C26) + 2 H+  (mitochondrion)
   Genes: ISC1 [YER019W]
   Evidence: PMID 17880915, 18296751
   Note: model.S(606,488) curated (PR #222)

46. IPS phospholipase C, EC 3.1.4.-
   H2O + inositol-P-ceramide D (C24) → 1D-myo-inositol 3-phosphate + ceramide-4 (C24) + 2 H+  (mitochondrion)
   Genes: ISC1 [YER019W]
   Evidence: PMID 17880915, 18296751
   Note: model.S(606,489) curated (PR #222)

47. IPS phospholipase C, EC 3.1.4.-
   H2O + inositol-P-ceramide D (C26) → 1D-myo-inositol 3-phosphate + ceramide-4 (C26) + 2 H+  (mitochondrion)
   Genes: ISC1 [YER019W]
   Evidence: PMID 17880915, 18296751
   Note: model.S(606,490) curated (PR #222)

48. IPS phospholipase C, EC 3.1.4.-
   H2O + mannosylinositol phosphorylceramide A (C24) → ceramide-1 (C24) + mannose-1D-myo-inositol 1-phosphate  (mitochondrion)
   Genes: ISC1 [YER019W]
   Evidence: PMID 17880915, 18296751

49. IPS phospholipase C, EC 3.1.4.-
   H2O + mannosylinositol phosphorylceramide A (C26) → ceramide-1 (C26) + mannose-1D-myo-inositol 1-phosphate  (mitochondrion)
   Genes: ISC1 [YER019W]
   Evidence: PMID 17880915, 18296751

50. IPS phospholipase C, EC 3.1.4.-
   H2O + mannosylinositol phosphorylceramide B' (C24) → ceramide-2' (C24) + mannose-1D-myo-inositol 1-phosphate  (mitochondrion)
   Genes: ISC1 [YER019W]
   Evidence: PMID 17880915, 18296751

51. IPS phospholipase C, EC 3.1.4.-
   H2O + mannosylinositol phosphorylceramide B' (C26) → ceramide-2' (C26) + mannose-1D-myo-inositol 1-phosphate  (mitochondrion)
   Genes: ISC1 [YER019W]
   Evidence: PMID 17880915, 18296751

52. IPS phospholipase C, EC 3.1.4.-
   H2O + mannosylinositol phosphorylceramide B (C24) → ceramide-2 (C24) + mannose-1D-myo-inositol 1-phosphate  (mitochondrion)
   Genes: ISC1 [YER019W]
   Evidence: PMID 17880915, 18296751

53. IPS phospholipase C, EC 3.1.4.-
   H2O + mannosylinositol phosphorylceramide B (C26) → ceramide-2 (C26) + mannose-1D-myo-inositol 1-phosphate  (mitochondrion)
   Genes: ISC1 [YER019W]
   Evidence: PMID 17880915, 18296751

54. IPS phospholipase C, EC 3.1.4.-
   H2O + mannosylinositol phosphorylceramide C (C24) → ceramide-3 (C24) + mannose-1D-myo-inositol 1-phosphate  (mitochondrion)
   Genes: ISC1 [YER019W]
   Evidence: PMID 17880915, 18296751

55. IPS phospholipase C, EC 3.1.4.-
   H2O + mannosylinositol phosphorylceramide C (C26) → ceramide-3 (C26) + mannose-1D-myo-inositol 1-phosphate  (mitochondrion)
   Genes: ISC1 [YER019W]
   Evidence: PMID 17880915, 18296751

56. IPS phospholipase C, EC 3.1.4.-
   H2O + mannosylinositol phosphorylceramide D (C24) → ceramide-4 (C24) + mannose-1D-myo-inositol 1-phosphate  (mitochondrion)
   Genes: ISC1 [YER019W]
   Evidence: PMID 17880915, 18296751

57. IPS phospholipase C, EC 3.1.4.-
   H2O + mannosylinositol phosphorylceramide D (C26) → ceramide-4 (C26) + mannose-1D-myo-inositol 1-phosphate  (mitochondrion)
   Genes: ISC1 [YER019W]
   Evidence: PMID 17880915, 18296751

58. IPS phospholipase C, EC 3.1.4.-
   H2O + inositol phosphomannosylinositol phosphoceramide A (C24) → ceramide-1 (C24) + mannose-(1D-myo-inositol 1-phosphate)2  (mitochondrion)
   Genes: ISC1 [YER019W]
   Evidence: PMID 17880915, 18296751

59. IPS phospholipase C, EC 3.1.4.-
   H2O + inositol phosphomannosylinositol phosphoceramide A (C26) → ceramide-1 (C26) + mannose-(1D-myo-inositol 1-phosphate)2  (mitochondrion)
   Genes: ISC1 [YER019W]
   Evidence: PMID 17880915, 18296751

60. IPS phospholipase C, EC 3.1.4.-
   H2O + inositol phosphomannosylinositol phosphoceramide B' (C24) → ceramide-2' (C24) + mannose-(1D-myo-inositol 1-phosphate)2  (mitochondrion)
   Genes: ISC1 [YER019W]
   Evidence: PMID 17880915, 18296751

61. IPS phospholipase C, EC 3.1.4.-
   H2O + inositol phosphomannosylinositol phosphoceramide B' (C26) → ceramide-2' (C26) + mannose-(1D-myo-inositol 1-phosphate)2  (mitochondrion)
   Genes: ISC1 [YER019W]
   Evidence: PMID 17880915, 18296751

62. IPS phospholipase C, EC 3.1.4.-
   H2O + inositol phosphomannosylinositol phosphoceramide B (C24) → ceramide-2 (C24) + mannose-(1D-myo-inositol 1-phosphate)2  (mitochondrion)
   Genes: ISC1 [YER019W]
   Evidence: PMID 17880915, 18296751

63. IPS phospholipase C, EC 3.1.4.-
   H2O + inositol phosphomannosylinositol phosphoceramide B (C26) → ceramide-2 (C26) + mannose-(1D-myo-inositol 1-phosphate)2  (mitochondrion)
   Genes: ISC1 [YER019W]
   Evidence: PMID 17880915, 18296751

64. IPS phospholipase C, EC 3.1.4.-
   H2O + inositol phosphomannosylinositol phosphoceramide C (C24) → ceramide-3 (C24) + mannose-(1D-myo-inositol 1-phosphate)2  (mitochondrion)
   Genes: ISC1 [YER019W]
   Evidence: PMID 17880915, 18296751

65. IPS phospholipase C, EC 3.1.4.-
   H2O + inositol phosphomannosylinositol phosphoceramide C (C26) → ceramide-3 (C26) + mannose-(1D-myo-inositol 1-phosphate)2  (mitochondrion)
   Genes: ISC1 [YER019W]
   Evidence: PMID 17880915, 18296751

66. IPS phospholipase C, EC 3.1.4.-
   H2O + inositol phosphomannosylinositol phosphoceramide D (C24) → ceramide-4 (C24) + mannose-(1D-myo-inositol 1-phosphate)2  (mitochondrion)
   Genes: ISC1 [YER019W]
   Evidence: PMID 17880915, 18296751

67. IPS phospholipase C, EC 3.1.4.-
   H2O + inositol phosphomannosylinositol phosphoceramide D (C26) → ceramide-4 (C26) + mannose-(1D-myo-inositol 1-phosphate)2  (mitochondrion)
   Genes: ISC1 [YER019W]
   Evidence: PMID 17880915, 18296751

68. IPS phospholipase C, EC 3.1.4.-
   H2O + inositol-P-ceramide A (C24) → 1D-myo-inositol 1-phosphate + ceramide-1 (C24) + 2 H+  (endoplasmic reticulum)
   Genes: ISC1 [YER019W]
   Evidence: PMID 11006294, 18296751
   Note: model.S(602,511) curated (PR #222)

69. IPS phospholipase C, EC 3.1.4.-
   H2O + inositol-P-ceramide A (C26) → 1D-myo-inositol 1-phosphate + ceramide-1 (C26) + 2 H+  (endoplasmic reticulum)
   Genes: ISC1 [YER019W]
   Evidence: PMID 11006294, 18296751
   Note: model.S(602,512) curated (PR #222)

70. IPS phospholipase C, EC 3.1.4.-
   H2O + inositol-P-ceramide B' (C24) → 1D-myo-inositol 1-phosphate + ceramide-2' (C24) + 2 H+  (endoplasmic reticulum)
   Genes: ISC1 [YER019W]
   Evidence: PMID 11006294, 18296751
   Note: model.S(602,513) curated (PR #222)

71. IPS phospholipase C, EC 3.1.4.-
   H2O + inositol-P-ceramide B' (C26) → 1D-myo-inositol 1-phosphate + ceramide-2' (C26) + 2 H+  (endoplasmic reticulum)
   Genes: ISC1 [YER019W]
   Evidence: PMID 11006294, 18296751
   Note: model.S(602,514) curated (PR #222)

72. IPS phospholipase C, EC 3.1.4.-
   H2O + inositol-P-ceramide B (C24) → 1D-myo-inositol 1-phosphate + ceramide-2 (C24) + 2 H+  (endoplasmic reticulum)
   Genes: ISC1 [YER019W]
   Evidence: PMID 11006294, 18296751
   Note: model.S(602,515) curated (PR #222)

73. IPS phospholipase C, EC 3.1.4.-
   H2O + inositol-P-ceramide B (C26) → 1D-myo-inositol 1-phosphate + ceramide-2 (C26) + 2 H+  (endoplasmic reticulum)
   Genes: ISC1 [YER019W]
   Evidence: PMID 11006294, 18296751
   Note: model.S(602,516) curated (PR #222)

74. IPS phospholipase C, EC 3.1.4.-
   H2O + inositol-P-ceramide C (C24) → 1D-myo-inositol 1-phosphate + ceramide-3 (C24) + 2 H+  (endoplasmic reticulum)
   Genes: ISC1 [YER019W]
   Evidence: PMID 11006294, 18296751
   Note: model.S(602,517) curated (PR #222)

75. IPS phospholipase C, EC 3.1.4.-
   H2O + inositol-P-ceramide C (C26) → 1D-myo-inositol 1-phosphate + ceramide-3 (C26) + 2 H+  (endoplasmic reticulum)
   Genes: ISC1 [YER019W]
   Evidence: PMID 11006294, 18296751
   Note: model.S(602,518) curated (PR #222)

76. IPS phospholipase C, EC 3.1.4.-
   H2O + inositol-P-ceramide D (C24) → 1D-myo-inositol 1-phosphate + ceramide-4 (C24) + 2 H+  (endoplasmic reticulum)
   Genes: ISC1 [YER019W]
   Evidence: PMID 11006294, 18296751
   Note: model.S(602,519) curated (PR #222)

77. IPS phospholipase C, EC 3.1.4.-
   H2O + inositol-P-ceramide D (C26) → 1D-myo-inositol 1-phosphate + ceramide-4 (C26) + 2 H+  (endoplasmic reticulum)
   Genes: ISC1 [YER019W]
   Evidence: PMID 11006294, 18296751
   Note: model.S(602,520) curated (PR #222)

78. ceramide-1 synthase (24C), EC 2.3.1.24
   sphinganine + tetracosanoyl-CoA → ceramide-1 (C24) + CoA + H+  (endoplasmic reticulum)
   Genes: LAC1 [YKL008C] and LAG1 [YHL003C] and LIP1 [YMR298W]
   Evidence: PMID 11387200, 15692566, 18296751

79. ceramide-1 synthase (26C), EC 2.3.1.24
   hexacosanoyl-CoA + sphinganine → ceramide-1 (C26) + CoA + H+  (endoplasmic reticulum)
   Genes: LAC1 [YKL008C] and LAG1 [YHL003C] and LIP1 [YMR298W]
   Evidence: PMID 11387200, 15692566, 18296751
   Note: MetaNetX ID curated (PR #220) | alternative MetaNetX ID MNXR110315 (PR #220)

80. phytosphingosine synthesis, EC 1.-.-.-
   H+ + NADPH + oxygen + sphinganine → H2O + NADP(+) + phytosphingosine  (endoplasmic reticulum)
   Genes: SUR2 [YDR297W]
   Evidence: PMID 18296751, 9368039
   Note: MetaNetX ID curated (PR #220) | alternative MetaNetX ID MNXR110321 (PR #220)

81. sphingoid base-phosphate phosphatase (sphinganine 1-phosphatase), EC 3.1.3.-
   H2O + sphinganine 1-phosphate → phosphate + sphinganine  (endoplasmic reticulum)
   Genes: LCB3 [YJL134W] or YSR3 [YKR053C]
   Evidence: PMID 18296751, 9353337, 9419344

82. sphingolipid long chain base kinase (sphinganine), EC 2.7.1.91
   ATP + sphinganine → ADP + H+ + sphinganine 1-phosphate  (endoplasmic reticulum)
   Genes: LCB5 [YLR260W] or LCB4 [YOR171C]
   Evidence: PMID 18296751, 9677363

Genes: SUR2, SCS7, LAC1, LAG1, LIP1, YDC1, ISC1, YPC1, LCB3, YSR3, LCB5, LCB4

Subsystem: Sphingolipid metabolism